HepG2_ecModel_batch_MEM (SysBioChalmers/EnzymeConstrained_humanModels): Reactions with no subsystem (part 11 of 13)
Organism: an organism or community that the file does not name
3167 reactions and 1609 genes.

reaction | equation | compartment | EC | gene rule | PMID
arm_HMR_9577: (arm) | [protein] + ATP → pmet_HMR_9577 | cytosol | - | MAP3K9 or CDKL3 or MARK4 or CDKL5 or CDK11A or DYRK4 or MAP4K3 or MAP4K5 or CLK1 or VRK2 or MAP2K3 or TRIO or MAPK9 or EIF2AK2 or RIOK2 or CDK17 or WNK1 or HIPK2 or PKN2 or MAP2K4 or SLK or CDK13 or PRKCZ or ROCK1 or MAST4 or MAPK6 or TESK2 or CSNK2A2 or MAP4K4 or PRKACA or SPEG or MARK2 or STK10 or MAP3K13 or NUAK1 or MARK3 or MAP2K7 or ARAF or MKNK1 or MOK or STK17B or MAP3K4 or MAST2 or EIF2AK1 or NLK or AURKA or MAPKAPK5 or ZAK [MAP3K20] or TRPM7 or MAP3K1 or SRPK1 or CDC7 or MAST3 or MKNK2 or MAPK1 or CDKL1 or VRK1 or SGK2 or STK4 or CSNK2A1 or RIOK3 or PIM2 or CDK16 or STK24 or MAPK3 or SGK3 or RIPK2 or IKBKB or STK3 or DMPK or VRK3 or DYRK1B or AKT2 or PRKD2 or MAST1 or CDK6 or PRKAG2 or LIMK1 or TGFBR1 or TESK1 or MAPK8 or BMPR1A or MAP3K8 or RPS6KB1 or PRKAR1A or MAP2K6 or HIPK3 or CAMKK2 or MAPK14 or STK38 or ICK or PRPF4B or TTK or COL4A3BP or CLK4 or CSNK1A1 or PRKAR2A or MAPKAPK3 or ACVR2B or NEK4 or ACVR1 or STK16 or PASK or STK25 or PRKD3 or AAK1 or CDK18 or NEK2 or RPS6KA1 or STK11 or SGK1 or NEK6 or NEK9 or MASTL or ACVR2A or CIT or PKN1 or CDK2 or RIOK1 or GTF2F1 or STK35 or WNK4 or MAP2K2 or DYRK2 or PKMYT1 or EIF2AK4 or PRKCSH or STK33 or PAK4 or MAP3K10 or LATS1 or PRKAB2 or RAF1 or PRKAA1 or CDK8 or DSTYK or CSNK1G2 or CDK7 or IRAK2 or CAMK1 or ROCK2 or MST4 [STK26] or TAOK3 or SRPK2 or MAP3K7 or CDK4 or ACVR1B or NEK3 or RPS6KC1 or CDK9 or PRPF4 or PIM1 or RIPK1 or NEK1 or MAP2K5 or BMP2K or TSSK4 or ULK3 or PDPK1 or MINK1 or CSNK1D or HUNK or AKT1 or PLK4 or MAP3K6 or PRKACB or IKBKE or DYRK3 or CDC42BPA or CAMK2D or PLK2 or TLK2 or CASK or TAF1 or CAMK2G or PAK1 or ATM or CHEK1 or TAOK2 or LATS2 or CSNK1G3 or NEK7 or UHMK1 or PRKCA or CDK19 or MAPK13 or BUB1B or SMG1 or DYRK1A or BRAF or PINK1 or PSKH1 or KALRN or PKN3 or TAOK1 or SIK3 or NEK8 or RPS6KA4 or PRKAA2 or TSSK3 or MAPKAPK2 or HIPK1 or STK36 or TGFBR2 or NUAK2 or PRKCI or SNRK or PRKCD or STK17A or CDK5 or FASTK or WNK2 or MELK or STK32C or ILK or WEE1 or MAPK7 or PLK1 or CDK12 or DAPK3 or ULK4 or MAP4K2 or PBK or MLKL or MAP2K1 or CSNK1G1 or BUB1 or MAP3K2 or SIK2 or CDK1 or PRKCE or CDC42BPG or EIF2AK3 or TP53RK or OXSR1 or MAP3K11 or PLK3 or ATR or RPS6KB2 or CLK2 or ULK1 or RPS6KA3 or ERN1 or GAK or AURKB or CLK3 or PAK2 or MAP3K15 or AATK or LIMK2 or RIPK4 or TBK1 or CHEK2 or IRAK1 or CDK10 or BCR or MAPK12 or PRKAR1B or PIK3R4 or DAPK1 or IRAK4 or PIM3 or TLK1 or STK39 or CDC42BPB or MAP3K3 or BMPR2 or STK19 or CSNK2B or STK38L or CHUK or CSNK1E or CDK11B or CDK3 or PRKDC | -
arm_HMR_9578: (arm) | H2O + phosphoprotein → pmet_HMR_9578 | cytosol | - | PPP5C or PHLPP2 or CTDP1 or PPP2R2C or DUSP13 or DUSP12 or PHLPP1 or SSH1 or PPM1F or CDKN3 or PPM1A or PPP2CB or PPP2R1A or PPP3CB or DUSP3 or PTPMT1 or DUSP16 or EPM2A or DUSP22 or PPP2CA or PPM1G or PPP6C or PPP1R3C or DUSP1 or PPP3CC or RPAP2 or STYXL1 or DUSP9 or ILKAP or PPP2R1B or PPM1B or DUSP5 or PPP3CA or DUSP6 or SSH2 or DUSP10 or DUSP11 or CTDSP1 or CTDSPL or PPP4C or SSU72 or DUSP14 or DUSP19 or PPM1K or DUSP7 or PPM1M or UBLCP1 or DUSP18 or PPP2R3B or PPM1D or PPP1CA or SSH3 or CTDSP2 or PPP1R2 or DUSP8 or PPP1CC or DUSP28 or PPP1CB or PPP3R1 or PPP2R2A or PGAM5 | -
arm_HMR_0010: (arm) | 1-acylglycerol-VLDL pool + H2O → pmet_HMR_0010 | cytosol | - | ABHD12 or ABHD6 | -
HMR_0014No1: (No1) | LDL + 5.76358e-07 prot_P06858 → 680 cholesterol + 1515 cholesterol-ester pool + LDL remnant | extracellular | - | LPL | -
arm_HMR_0032: (arm) | lipid droplet → pmet_HMR_0032 | cytosol | - | PRKACA or PRKACB or FABP4 or PPP1CA or PPP1CC or PPP1CB | -
HMR_0032No1: (No1) | 0.000501857 prot_P17252 [extracellular] + pmet_HMR_0032 [cytosol] → 0.19 1,2-diacylglycerol-LD-TAG pool [cytosol] + 0.0014 1-acyl-PE pool [cytosol] + 0.0024 1-radyl-2-acyl-sn-glycero-3-phosphocholine [cytosol] + 0.0006 2-lysolecithin pool [cytosol] + 0.005 cholesterol [cytosol] + 0.34 cholesterol-ester pool [cytosol] + 0.005 fatty acid-LD-TG1 pool [cytosol] + 0.0008 O-1-alk-1-enyl-2-acyl-sn-glycero-3-phosphoethanolamine [cytosol] + 0.0092 PC-LD pool [cytosol] + 0.0034 PE-LD pool [cytosol] + 0.0016 PI pool [cytosol] + 0.0002 PS-LD pool [cytosol] + 0.0004 SM pool [cytosol] + 0.44 TAG-LD pool [cytosol] | several | - | - | -
arm_HMR_0604: (arm) | 1,2-diacylglycerol-LD-TAG pool + ATP → pmet_HMR_0604 | cytosol | - | DGKG or DGKA or DGKD or DGKQ or DGKZ or DGKE | -
arm_HMR_0605: (arm) | 1,2-diacylglycerol-LD-TAG pool + acyl-CoA-LD-TG3 pool → pmet_HMR_0605 | cytosol | - | DGAT2 or MOGAT3 or MOGAT2 or DGAT1 | -
arm_HMR_0667: (arm) | 1,2-diacylglycerol-LD-TAG pool + H2O → pmet_HMR_0667 | cytosol | - | PNPLA4 or PNPLA3 or DAGLA or DAGLB or LIPC or CEL or PNPLA2 | -
arm_HMR_0644: (arm) | 1-acyl-PE pool + acyl-CoA-LD-PE pool → pmet_HMR_0644 | cytosol | - | LPCAT2 or LPCAT3 or LPCAT1 or LPCAT4 | -
arm_HMR_0645: (arm) | 1-acyl-PE pool + H2O → pmet_HMR_0645 | cytosol | - | LYPLA2 or PNPLA6 or PLA2G15 or LYPLA1 or PNPLA8 or CLCF1 | -
arm_HMR_7615: (arm) | 1-radyl-2-acyl-sn-glycero-3-phosphocholine + H2O → pmet_HMR_7615 | cytosol | - | PLA2G4C or PLA2G12A or PLA2G12B or JMJD7-PLA2G4B or PLA2G1B or PLA2G16 or PLA2G6 or PLA2G2A | -
arm_HMR_0632: (arm) | 2-lysolecithin pool + acyl-CoA-LD-PC pool → pmet_HMR_0632 | cytosol | - | LPCAT2 or LPCAT3 or LPCAT1 or LPCAT4 | -
arm_HMR_0633: (arm) | 2-lysolecithin pool + H2O → pmet_HMR_0633 | cytosol | - | LYPLA2 or PNPLA6 or PLA2G15 or LYPLA1 or PNPLA8 or CLCF1 | -
arm_HMR_1924: (arm) | cholesterol + STAR → pmet_HMR_1924 | cytosol | - | STARD7 or STARD13 or STAR or STARD9 or STARD4 or STARD5 or STARD10 | -
arm_HMR_7603: (arm) | H2O + O-1-alk-1-enyl-2-acyl-sn-glycero-3-phosphoethanolamine → pmet_HMR_7603 | cytosol | - | PLA2G4C or PLA2G12A or PLA2G12B or JMJD7-PLA2G4B or PLA2G1B or PLA2G16 or PLA2G6 or PLA2G2A | -
arm_HMR_7604_REV: (reversible) (arm) | CMP + O-1-alk-1-enyl-2-acyl-sn-glycero-3-phosphoethanolamine → pmet_HMR_7604_REV | cytosol | - | CEPT1 or EPT1 [SELENOI] | -
arm_HMR_0736: (arm) | ceramide pool + PC-LD pool → pmet_HMR_0736 | cytosol | - | SGMS2 or SGMS1 | -
arm_HMR_0629: (arm) | H2O + PC-LD pool → pmet_HMR_0629 | cytosol | - | PLD1 or PLD3 or PLD2 or PLD6 | -
arm_HMR_0630: (arm) | H2O + PC-LD pool → pmet_HMR_0630 | cytosol | - | PLA2G4C or PLA2G12A or PLA2G12B or JMJD7-PLA2G4B or PLA2G1B or PLA2G16 or PLA2G6 or PLA2G2A | -
arm_HMR_6635: (arm) | PC-LD pool + retinol → pmet_HMR_6635 | cytosol | - | DGAT2 or RBP1 or DGAT1 | -
arm_HMR_6639: (arm) | 11-cis-retinol + PC-LD pool → pmet_HMR_6639 | cytosol | - | DGAT2 or RBP1 or DGAT1 | -
arm_HMR_0476: (arm) | ATP + H2O + PC-LD pool → pmet_HMR_0476 | cytosol | - | ABCB4 or ABCA1 | -
arm_HMR_0642: (arm) | H2O + PE-LD pool → pmet_HMR_0642 | cytosol | - | PLD1 or PLD3 or PLD2 | -
arm_HMR_0643: (arm) | H2O + PE-LD pool → pmet_HMR_0643 | cytosol | - | PLA2G4C or PLA2G12A or PLA2G12B or JMJD7-PLA2G4B or PLA2G1B or PLA2G16 or PLA2G6 or PLA2G2A | -
arm_HMR_8379: (arm) | PI pool + UDP-N-acetylglucosamine → pmet_HMR_8379 | cytosol | - | PIGQ or PIGH or PIGC or PYURF or PIGA or PIGP | -
arm_HMR_0663: (arm) | H2O + PI pool → pmet_HMR_0663 | cytosol | - | PLCD4 or PLCG1 or PLCB3 or PLCD3 or PLCB1 or PLCD1 or PLCXD2 | -
arm_HMR_6546: (arm) | ATP + PI pool → pmet_HMR_6546 | cytosol | - | PI4K2B or PI4KB or PI4K2A or PI4KA | -
arm_HMR_6579: (arm) | ATP + PI pool → pmet_HMR_6579 | cytosol | - | PIP5K1B or PIP5K1A or PIP5K1C | -
arm_HMR_8832: (arm) | H2O + PI pool → pmet_HMR_8832 | cytosol | - | PLCD4 or PLCG1 or PLCB3 or PLCD3 or PLCB1 or PLCD1 or PLCXD2 | -
arm_HMR_0660: (arm) | H2O + PS-LD pool → pmet_HMR_0660 | cytosol | - | PLD1 or PLD3 or PLD2 | -
arm_HMR_0795: (arm) | H2O + SM pool → pmet_HMR_0795 | cytosol | - | SMPD2 or SMPD4 or SMPD1 | -
arm_HMR_0665: (arm) | H2O + TAG-LD pool → pmet_HMR_0665 | cytosol | - | PNPLA4 or PNPLA3 or DAGLA or DAGLB or LIPC or CEL or PNPLA2 | -
arm_HMR_0664: (arm) | TAG-LD pool → pmet_HMR_0664 | cytosol | - | DAGLA or DAGLB | -
HMR_0032No2: (No2) | 0.000501857 prot_P22694 [extracellular] + pmet_HMR_0032 [cytosol] → 0.19 1,2-diacylglycerol-LD-TAG pool [cytosol] + 0.0014 1-acyl-PE pool [cytosol] + 0.0024 1-radyl-2-acyl-sn-glycero-3-phosphocholine [cytosol] + 0.0006 2-lysolecithin pool [cytosol] + 0.005 cholesterol [cytosol] + 0.34 cholesterol-ester pool [cytosol] + 0.005 fatty acid-LD-TG1 pool [cytosol] + 0.0008 O-1-alk-1-enyl-2-acyl-sn-glycero-3-phosphoethanolamine [cytosol] + 0.0092 PC-LD pool [cytosol] + 0.0034 PE-LD pool [cytosol] + 0.0016 PI pool [cytosol] + 0.0002 PS-LD pool [cytosol] + 0.0004 SM pool [cytosol] + 0.44 TAG-LD pool [cytosol] | several | - | - | -
HMR_0032No3: (No3) | pmet_HMR_0032 [cytosol] + 1.63399e-06 prot_P15090 [extracellular] → 0.19 1,2-diacylglycerol-LD-TAG pool [cytosol] + 0.0014 1-acyl-PE pool [cytosol] + 0.0024 1-radyl-2-acyl-sn-glycero-3-phosphocholine [cytosol] + 0.0006 2-lysolecithin pool [cytosol] + 0.005 cholesterol [cytosol] + 0.34 cholesterol-ester pool [cytosol] + 0.005 fatty acid-LD-TG1 pool [cytosol] + 0.0008 O-1-alk-1-enyl-2-acyl-sn-glycero-3-phosphoethanolamine [cytosol] + 0.0092 PC-LD pool [cytosol] + 0.0034 PE-LD pool [cytosol] + 0.0016 PI pool [cytosol] + 0.0002 PS-LD pool [cytosol] + 0.0004 SM pool [cytosol] + 0.44 TAG-LD pool [cytosol] | several | - | - | -
HMR_0032No4: (No4) | 1.63399e-06 prot_P62136 [extracellular] + pmet_HMR_0032 [cytosol] → 0.19 1,2-diacylglycerol-LD-TAG pool [cytosol] + 0.0014 1-acyl-PE pool [cytosol] + 0.0024 1-radyl-2-acyl-sn-glycero-3-phosphocholine [cytosol] + 0.0006 2-lysolecithin pool [cytosol] + 0.005 cholesterol [cytosol] + 0.34 cholesterol-ester pool [cytosol] + 0.005 fatty acid-LD-TG1 pool [cytosol] + 0.0008 O-1-alk-1-enyl-2-acyl-sn-glycero-3-phosphoethanolamine [cytosol] + 0.0092 PC-LD pool [cytosol] + 0.0034 PE-LD pool [cytosol] + 0.0016 PI pool [cytosol] + 0.0002 PS-LD pool [cytosol] + 0.0004 SM pool [cytosol] + 0.44 TAG-LD pool [cytosol] | several | - | - | -
HMR_0032No5: (No5) | 1.63399e-06 prot_P36873 [extracellular] + pmet_HMR_0032 [cytosol] → 0.19 1,2-diacylglycerol-LD-TAG pool [cytosol] + 0.0014 1-acyl-PE pool [cytosol] + 0.0024 1-radyl-2-acyl-sn-glycero-3-phosphocholine [cytosol] + 0.0006 2-lysolecithin pool [cytosol] + 0.005 cholesterol [cytosol] + 0.34 cholesterol-ester pool [cytosol] + 0.005 fatty acid-LD-TG1 pool [cytosol] + 0.0008 O-1-alk-1-enyl-2-acyl-sn-glycero-3-phosphoethanolamine [cytosol] + 0.0092 PC-LD pool [cytosol] + 0.0034 PE-LD pool [cytosol] + 0.0016 PI pool [cytosol] + 0.0002 PS-LD pool [cytosol] + 0.0004 SM pool [cytosol] + 0.44 TAG-LD pool [cytosol] | several | - | - | -
HMR_0032No6: (No6) | 1.63399e-06 prot_P62140 [extracellular] + pmet_HMR_0032 [cytosol] → 0.19 1,2-diacylglycerol-LD-TAG pool [cytosol] + 0.0014 1-acyl-PE pool [cytosol] + 0.0024 1-radyl-2-acyl-sn-glycero-3-phosphocholine [cytosol] + 0.0006 2-lysolecithin pool [cytosol] + 0.005 cholesterol [cytosol] + 0.34 cholesterol-ester pool [cytosol] + 0.005 fatty acid-LD-TG1 pool [cytosol] + 0.0008 O-1-alk-1-enyl-2-acyl-sn-glycero-3-phosphoethanolamine [cytosol] + 0.0092 PC-LD pool [cytosol] + 0.0034 PE-LD pool [cytosol] + 0.0016 PI pool [cytosol] + 0.0002 PS-LD pool [cytosol] + 0.0004 SM pool [cytosol] + 0.44 TAG-LD pool [cytosol] | several | - | - | -
arm_HMR_0006: (arm) | VLDL → pmet_HMR_0006 | extracellular | - | ABHD12 or SDC1 or HSPG2 or ABHD6 | -
HMR_0006No1: (No1) | 0.000245821 prot_Q8N2K0 + pmet_HMR_0006 → 10385 TAG-VLDL pool + VLDL remnant | extracellular | - | - | -
HMR_0007No1: (No1) | H2O + TAG-VLDL pool + 5.76358e-07 prot_P06858 → 1,2-diacylglycerol-VLDL pool + fatty acid-VLDL pool | extracellular | - | LPL | -
HMR_0008No1: (No1) | 1,2-diacylglycerol-VLDL pool + H2O + 5.76358e-07 prot_P06858 → 1-acylglycerol-VLDL pool + fatty acid-VLDL pool | extracellular | - | LPL | -
HMR_0006No2: (No2) | 0.000245821 prot_P18827 + pmet_HMR_0006 → 10385 TAG-VLDL pool + VLDL remnant | extracellular | - | - | -
HMR_0006No3: (No3) | 0.000245821 prot_P98160 + pmet_HMR_0006 → 10385 TAG-VLDL pool + VLDL remnant | extracellular | - | - | -
HMR_0006No4: (No4) | 0.000245821 prot_Q9BV23 + pmet_HMR_0006 → 10385 TAG-VLDL pool + VLDL remnant | extracellular | - | - | -
arm_HMR_0155: (arm) | butyrate → pmet_HMR_0155 | extracellular | - | FABP3 or SLC27A1 or CD36 or SLC27A3 or FABP1 or FABP5 or SLC27A4 or FABP4 | -
arm_HMR_0164: (arm) | valeric acid → pmet_HMR_0164 | extracellular | - | FABP3 or SLC27A1 or CD36 or SLC27A3 or FABP1 or FABP5 or SLC27A4 or FABP4 | -
arm_HMR_0167: (arm) | hexanoic acid → pmet_HMR_0167 | extracellular | - | FABP3 or SLC27A1 or CD36 or SLC27A3 or FABP1 or FABP5 or SLC27A4 or FABP4 | -
arm_HMR_0170: (arm) | heptylic acid → pmet_HMR_0170 | extracellular | - | FABP3 or SLC27A1 or CD36 or SLC27A3 or FABP1 or FABP5 or SLC27A4 or FABP4 | -
arm_HMR_0173: (arm) | octanoic acid → pmet_HMR_0173 | extracellular | - | FABP3 or SLC27A1 or CD36 or SLC27A3 or FABP1 or FABP5 or SLC27A4 or FABP4 | -
arm_HMR_0176: (arm) | nonanoic acid → pmet_HMR_0176 | extracellular | - | FABP3 or SLC27A1 or CD36 or SLC27A3 or FABP1 or FABP5 or SLC27A4 or FABP4 | -
arm_HMR_0179: (arm) | decanoic acid → pmet_HMR_0179 | extracellular | - | FABP3 or SLC27A1 or CD36 or SLC27A3 or FABP1 or FABP5 or SLC27A4 or FABP4 | -
arm_HMR_0183: (arm) | undecylic acid → pmet_HMR_0183 | extracellular | - | FABP3 or SLC27A1 or CD36 or SLC27A3 or FABP1 or FABP5 or SLC27A4 or FABP4 | -
arm_HMR_0187: (arm) | lauric acid → pmet_HMR_0187 | extracellular | - | FABP3 or SLC27A1 or CD36 or SLC27A3 or FABP1 or FABP5 or SLC27A4 or FABP4 | -
arm_HMR_0190: (arm) | ATP + H2O + lauric acid → pmet_HMR_0190 | cytosol | - | CA9 or CA14 or NAE1 or ABCA1 or AP1G1 or CA5B or CA5A or CA13 | -
arm_HMR_0191: (arm) | tridecylic acid → pmet_HMR_0191 | extracellular | - | FABP3 or SLC27A1 or CD36 or SLC27A3 or FABP1 or FABP5 or SLC27A4 or FABP4 | -
arm_HMR_0195: (arm) | myristic acid → pmet_HMR_0195 | extracellular | - | FABP3 or SLC27A1 or CD36 or SLC27A3 or FABP1 or FABP5 or SLC27A4 or FABP4 | -
arm_HMR_0199: (arm) | (9E)-tetradecenoic acid → pmet_HMR_0199 | extracellular | - | FABP3 or SLC27A1 or CD36 or SLC27A3 or FABP1 or FABP5 or SLC27A4 or FABP4 | -
arm_HMR_0203: (arm) | (7Z)-tetradecenoic acid → pmet_HMR_0203 | extracellular | - | FABP3 or SLC27A1 or CD36 or SLC27A3 or FABP1 or FABP5 or SLC27A4 or FABP4 | -
arm_HMR_0208: (arm) | physeteric acid → pmet_HMR_0208 | extracellular | - | FABP3 or SLC27A1 or CD36 or SLC27A3 or FABP1 or FABP5 or SLC27A4 or FABP4 | -
arm_HMR_0212: (arm) | pentadecylic acid → pmet_HMR_0212 | extracellular | - | FABP3 or SLC27A1 or CD36 or SLC27A3 or FABP1 or FABP5 or SLC27A4 or FABP4 | -
arm_HMR_0216: (arm) | palmitate → pmet_HMR_0216 | extracellular | - | FABP3 or SLC27A1 or CD36 or SLC27A3 or FABP1 or FABP5 or SLC27A4 or FABP4 | -
arm_HMR_0225: (arm) | palmitolate → pmet_HMR_0225 | extracellular | - | FABP3 or SLC27A1 or CD36 or SLC27A3 or FABP1 or FABP5 or SLC27A4 or FABP4 | -
arm_HMR_0232: (arm) | 7-palmitoleic acid → pmet_HMR_0232 | extracellular | - | FABP3 or SLC27A1 or CD36 or SLC27A3 or FABP1 or FABP5 or SLC27A4 or FABP4 | -
arm_HMR_0236: (arm) | margaric acid → pmet_HMR_0236 | extracellular | - | FABP3 or SLC27A1 or CD36 or SLC27A3 or FABP1 or FABP5 or SLC27A4 or FABP4 | -
arm_HMR_0240: (arm) | (10Z)-heptadecenoic acid → pmet_HMR_0240 | extracellular | - | FABP3 or SLC27A1 or CD36 or SLC27A3 or FABP1 or FABP5 or SLC27A4 or FABP4 | -
arm_HMR_0244: (arm) | 9-heptadecylenic acid → pmet_HMR_0244 | extracellular | - | FABP3 or SLC27A1 or CD36 or SLC27A3 or FABP1 or FABP5 or SLC27A4 or FABP4 | -
arm_HMR_0248: (arm) | stearate → pmet_HMR_0248 | extracellular | - | FABP3 or SLC27A1 or CD36 or SLC27A3 or FABP1 or FABP5 or SLC27A4 or FABP4 | -
arm_HMR_0254: (arm) | (13Z)-octadecenoic acid → pmet_HMR_0254 | extracellular | - | FABP3 or SLC27A1 or CD36 or SLC27A3 or FABP1 or FABP5 or SLC27A4 or FABP4 | -
arm_HMR_0258: (arm) | cis-vaccenic acid → pmet_HMR_0258 | extracellular | - | FABP3 or SLC27A1 or CD36 or SLC27A3 or FABP1 or FABP5 or SLC27A4 or FABP4 | -
arm_HMR_0262: (arm) | oleate → pmet_HMR_0262 | extracellular | - | FABP3 or SLC27A1 or CD36 or SLC27A3 or FABP1 or FABP5 or SLC27A4 or FABP4 | -
arm_HMR_0266: (arm) | elaidate → pmet_HMR_0266 | extracellular | - | FABP3 or SLC27A1 or CD36 or SLC27A3 or FABP1 or FABP5 or SLC27A4 or FABP4 | -
arm_HMR_0270: (arm) | (7Z)-octadecenoic acid → pmet_HMR_0270 | extracellular | - | FABP3 or SLC27A1 or CD36 or SLC27A3 or FABP1 or FABP5 or SLC27A4 or FABP4 | -
arm_HMR_0274: (arm) | (6Z,9Z)-octadecadienoic acid → pmet_HMR_0274 | extracellular | - | FABP3 or SLC27A1 or CD36 or SLC27A3 or FABP1 or FABP5 or SLC27A4 or FABP4 | -
arm_HMR_0278: (arm) | nonadecylic acid → pmet_HMR_0278 | extracellular | - | FABP3 or SLC27A1 or CD36 or SLC27A3 or FABP1 or FABP5 or SLC27A4 or FABP4 | -
arm_HMR_0282: (arm) | eicosanoate → pmet_HMR_0282 | extracellular | - | FABP3 or SLC27A1 or CD36 or SLC27A3 or FABP1 or FABP5 or SLC27A4 or FABP4 | -
arm_HMR_0288: (arm) | (13Z)-eicosenoic acid → pmet_HMR_0288 | extracellular | - | FABP3 or SLC27A1 or CD36 or SLC27A3 or FABP1 or FABP5 or SLC27A4 or FABP4 | -
arm_HMR_0292: (arm) | cis-gondoic acid → pmet_HMR_0292 | extracellular | - | FABP3 or SLC27A1 or CD36 or SLC27A3 or FABP1 or FABP5 or SLC27A4 or FABP4 | -
arm_HMR_0296: (arm) | 9-eicosenoic acid → pmet_HMR_0296 | extracellular | - | FABP3 or SLC27A1 or CD36 or SLC27A3 or FABP1 or FABP5 or SLC27A4 or FABP4 | -
arm_HMR_0300: (arm) | 8,11-eicosadienoic acid → pmet_HMR_0300 | extracellular | - | FABP3 or SLC27A1 or CD36 or SLC27A3 or FABP1 or FABP5 or SLC27A4 or FABP4 | -
arm_HMR_0304: (arm) | mead acid → pmet_HMR_0304 | extracellular | - | FABP3 or SLC27A1 or CD36 or SLC27A3 or FABP1 or FABP5 or SLC27A4 or FABP4 | -
arm_HMR_0308: (arm) | henicosanoic acid → pmet_HMR_0308 | extracellular | - | FABP3 or SLC27A1 or CD36 or SLC27A3 or FABP1 or FABP5 or SLC27A4 or FABP4 | -
arm_HMR_0312: (arm) | behenic acid → pmet_HMR_0312 | extracellular | - | FABP3 or SLC27A1 or CD36 or SLC27A3 or FABP1 or FABP5 or SLC27A4 or FABP4 | -
arm_HMR_0318: (arm) | cis-erucic acid → pmet_HMR_0318 | extracellular | - | FABP3 or SLC27A1 or CD36 or SLC27A3 or FABP1 or FABP5 or SLC27A4 or FABP4 | -
arm_HMR_0322: (arm) | cis-cetoleic acid → pmet_HMR_0322 | extracellular | - | FABP3 or SLC27A1 or CD36 or SLC27A3 or FABP1 or FABP5 or SLC27A4 or FABP4 | -
arm_HMR_0326: (arm) | tricosanoic acid → pmet_HMR_0326 | extracellular | - | FABP3 or SLC27A1 or CD36 or SLC27A3 or FABP1 or FABP5 or SLC27A4 or FABP4 | -
arm_HMR_0330: (arm) | lignocerate → pmet_HMR_0330 | extracellular | - | FABP3 or SLC27A1 or CD36 or SLC27A3 or FABP1 or FABP5 or SLC27A4 or FABP4 | -
arm_HMR_0336: (arm) | nervonic acid → pmet_HMR_0336 | extracellular | - | FABP3 or SLC27A1 or CD36 or SLC27A3 or FABP1 or FABP5 or SLC27A4 or FABP4 | -
arm_HMR_0340: (arm) | cerotic acid → pmet_HMR_0340 | extracellular | - | FABP3 or SLC27A1 or CD36 or SLC27A3 or FABP1 or FABP5 or SLC27A4 or FABP4 | -
arm_HMR_0344: (arm) | ximenic acid → pmet_HMR_0344 | extracellular | - | FABP3 or SLC27A1 or CD36 or SLC27A3 or FABP1 or FABP5 or SLC27A4 or FABP4 | -
arm_HMR_0348: (arm) | linolenate → pmet_HMR_0348 | extracellular | - | FABP3 or SLC27A1 or CD36 or SLC27A3 or FABP1 or FABP5 or SLC27A4 or FABP4 | -
arm_HMR_0352: (arm) | stearidonic acid → pmet_HMR_0352 | extracellular | - | FABP3 or SLC27A1 or CD36 or SLC27A3 or FABP1 or FABP5 or SLC27A4 or FABP4 | -
arm_HMR_0356: (arm) | omega-3-arachidonic acid → pmet_HMR_0356 | extracellular | - | FABP3 or SLC27A1 or CD36 or SLC27A3 or FABP1 or FABP5 or SLC27A4 or FABP4 | -
arm_HMR_0360: (arm) | EPA → pmet_HMR_0360 | extracellular | - | FABP3 or SLC27A1 or CD36 or SLC27A3 or FABP1 or FABP5 or SLC27A4 or FABP4 | -
arm_HMR_0364: (arm) | DPA → pmet_HMR_0364 | extracellular | - | FABP3 or SLC27A1 or CD36 or SLC27A3 or FABP1 or FABP5 or SLC27A4 or FABP4 | -
arm_HMR_0368: (arm) | (9Z,12Z,15Z,18Z,21Z)-TPA → pmet_HMR_0368 | extracellular | - | FABP3 or SLC27A1 or CD36 or SLC27A3 or FABP1 or FABP5 or SLC27A4 or FABP4 | -
arm_HMR_0372: (arm) | (6Z,9Z,12Z,15Z,18Z,21Z)-THA → pmet_HMR_0372 | extracellular | - | FABP3 or SLC27A1 or CD36 or SLC27A3 or FABP1 or FABP5 or SLC27A4 or FABP4 | -
arm_HMR_0376: (arm) | DHA → pmet_HMR_0376 | extracellular | - | FABP3 or SLC27A1 or CD36 or SLC27A3 or FABP1 or FABP5 or SLC27A4 or FABP4 | -
arm_HMR_0380: (arm) | (11Z,14Z,17Z)-eicosatrienoic acid → pmet_HMR_0380 | extracellular | - | FABP3 or SLC27A1 or CD36 or SLC27A3 or FABP1 or FABP5 or SLC27A4 or FABP4 | -
arm_HMR_0384: (arm) | 13,16,19-docosatrienoic acid → pmet_HMR_0384 | extracellular | - | FABP3 or SLC27A1 or CD36 or SLC27A3 or FABP1 or FABP5 or SLC27A4 or FABP4 | -
arm_HMR_0388: (arm) | 10,13,16,19-docosatetraenoic acid → pmet_HMR_0388 | extracellular | - | FABP3 or SLC27A1 or CD36 or SLC27A3 or FABP1 or FABP5 or SLC27A4 or FABP4 | -
arm_HMR_0392: (arm) | 12,15,18,21-tetracosatetraenoic acid → pmet_HMR_0392 | extracellular | - | FABP3 or SLC27A1 or CD36 or SLC27A3 or FABP1 or FABP5 or SLC27A4 or FABP4 | -
arm_HMR_0396: (arm) | linoleate → pmet_HMR_0396 | extracellular | - | FABP3 or SLC27A1 or CD36 or SLC27A3 or FABP1 or FABP5 or SLC27A4 or FABP4 | -
arm_HMR_0400: (arm) | gamma-linolenate → pmet_HMR_0400 | extracellular | - | FABP3 or SLC27A1 or CD36 or SLC27A3 or FABP1 or FABP5 or SLC27A4 or FABP4 | -
arm_HMR_0404: (arm) | dihomo-gamma-linolenate → pmet_HMR_0404 | extracellular | - | FABP3 or SLC27A1 or CD36 or SLC27A3 or FABP1 or FABP5 or SLC27A4 or FABP4 | -
arm_HMR_0408: (arm) | arachidonate → pmet_HMR_0408 | extracellular | - | FABP3 or SLC27A1 or CD36 or SLC27A3 or FABP1 or FABP5 or SLC27A4 or FABP4 | -
arm_HMR_0412: (arm) | adrenic acid → pmet_HMR_0412 | extracellular | - | FABP3 or SLC27A1 or CD36 or SLC27A3 or FABP1 or FABP5 or SLC27A4 or FABP4 | -
arm_HMR_0416: (arm) | (9Z,12Z,15Z,18Z)-TTA → pmet_HMR_0416 | extracellular | - | FABP3 or SLC27A1 or CD36 or SLC27A3 or FABP1 or FABP5 or SLC27A4 or FABP4 | -
arm_HMR_0420: (arm) | (6Z,9Z,12Z,15Z,18Z)-TPA → pmet_HMR_0420 | extracellular | - | FABP3 or SLC27A1 or CD36 or SLC27A3 or FABP1 or FABP5 or SLC27A4 or FABP4 | -
arm_HMR_0424: (arm) | (4Z,7Z,10Z,13Z,16Z)-DPA → pmet_HMR_0424 | extracellular | - | FABP3 or SLC27A1 or CD36 or SLC27A3 or FABP1 or FABP5 or SLC27A4 or FABP4 | -
arm_HMR_0428: (arm) | (11Z,14Z)-eicosadienoic acid → pmet_HMR_0428 | extracellular | - | FABP3 or SLC27A1 or CD36 or SLC27A3 or FABP1 or FABP5 or SLC27A4 or FABP4 | -
arm_HMR_0432: (arm) | (13Z,16Z)-docosadienoic acid → pmet_HMR_0432 | extracellular | - | FABP3 or SLC27A1 or CD36 or SLC27A3 or FABP1 or FABP5 or SLC27A4 or FABP4 | -
arm_HMR_0436: (arm) | 10,13,16-docosatriynoic acid → pmet_HMR_0436 | extracellular | - | FABP3 or SLC27A1 or CD36 or SLC27A3 or FABP1 or FABP5 or SLC27A4 or FABP4 | -
arm_HMR_8939: (arm) | Na+ + palmitate → pmet_HMR_8939 | extracellular | - | SLC27A1 or SLC27A3 or SLC27A4 | -
arm_HMR_8940: (arm) | Na+ + oleate → pmet_HMR_8940 | extracellular | - | SLC27A1 or SLC27A3 or SLC27A4 | -
arm_HMR_8941: (arm) | Na+ + stearate → pmet_HMR_8941 | extracellular | - | SLC27A1 or SLC27A3 or SLC27A4 | -
arm_HMR_8942: (arm) | eicosanoate + Na+ → pmet_HMR_8942 | extracellular | - | SLC27A1 or SLC27A3 or SLC27A4 | -
arm_HMR_8943: (arm) | arachidonate + Na+ → pmet_HMR_8943 | extracellular | - | SLC27A1 or SLC27A3 or SLC27A4 | -
arm_HMR_8944: (arm) | adrenic acid + Na+ → pmet_HMR_8944 | extracellular | - | SLC27A1 or SLC27A3 or SLC27A4 | -
arm_HMR_8945: (arm) | DHA + Na+ → pmet_HMR_8945 | extracellular | - | SLC27A1 or SLC27A3 or SLC27A4 | -
arm_HMR_8946: (arm) | lignocerate + Na+ → pmet_HMR_8946 | extracellular | - | SLC27A1 or SLC27A3 or SLC27A4 | -
arm_HMR_8947: (arm) | Na+ + nervonic acid → pmet_HMR_8947 | extracellular | - | SLC27A1 or SLC27A3 or SLC27A4 | -
arm_HMR_3008: (arm) | ATP + H2O + propanoyl-CoA → pmet_HMR_3008 | cytosol | - | IDH3G or ABCD1 or SLC6A8 or DUSP9 or SSR4 or BCAP31 or PLXNB3 or L1CAM | -
arm_HMR_3011: (arm) | ATP + H2O + palmitoyl-CoA → pmet_HMR_3011 | cytosol | - | IDH3G or ABCD1 or SLC6A8 or DUSP9 or SSR4 or BCAP31 or PLXNB3 or L1CAM | -
arm_HMR_3013: (arm) | ATP + H2O + linoleoyl-CoA → pmet_HMR_3013 | cytosol | - | IDH3G or ABCD1 or SLC6A8 or DUSP9 or SSR4 or BCAP31 or PLXNB3 or L1CAM | -
arm_HMR_3014: (arm) | arachidonyl-CoA + ATP + H2O → pmet_HMR_3014 | cytosol | - | IDH3G or ABCD1 or SLC6A8 or DUSP9 or SSR4 or BCAP31 or PLXNB3 or L1CAM | -
arm_HMR_3017: (arm) | (13Z)-eicosenoyl-CoA + ATP + H2O → pmet_HMR_3017 | cytosol | - | IDH3G or ABCD1 or SLC6A8 or DUSP9 or SSR4 or BCAP31 or PLXNB3 or L1CAM | -
arm_HMR_7796: (arm) | UTP → pmet_HMR_7796 | cytosol | - | NUP160 or NUP133 or NUP37 or NUP50 or NUP188 or NUP93 or NUP88 or NUP98 or NUP107 or NUP155 or NUP43 or NUP153 or NUP85 or NUP214 or NUP210 or NUPL2 or NUP54 or NUPL1 [NUP58] or RANBP2 or NUP205 or NUP35 or NUP62CL or NUP62 | -
arm_HMR_0730: (arm) | ceramide pool → pmet_HMR_0730 | cytosol | - | VAPA or COL4A3BP or VAPB or CSNK1G2 | -
arm_HMR_4856: (arm) | glucose-6-phosphate → pmet_HMR_4856 | cytosol | - | GPI or SLC37A4 | -
arm_HMR_4281_REV: (reversible) (arm) | L-lactate + NAD+ → pmet_HMR_4281_REV | peroxisome | - | LDHB or UEVLD | -
arm_HMR_4388_REV: (reversible) (arm) | L-lactate + NAD+ → pmet_HMR_4388_REV | cytosol | - | LDHB or UEVLD | -
arm_HMR_4363_REV: (reversible) (arm) | H2O + PEP → pmet_HMR_4363_REV | cytosol | - | ENO1 or ENO3 or ENO2 | -
arm_HMR_4365_REV: (reversible) (arm) | 3-phospho-D-glycerate → pmet_HMR_4365_REV | cytosol | - | PGAM1 or BPGM or PGAM4 | -
arm_HMR_4368_REV: (reversible) (arm) | 3-phospho-D-glycerate + ATP → pmet_HMR_4368_REV | cytosol | - | PGK1 or MIA3 | -
arm_HMR_4375_REV: (reversible) (arm) | fructose-1,6-bisphosphate → pmet_HMR_4375_REV | cytosol | - | ALDOC or ALDOA | -
arm_HMR_4396_REV: (reversible) (arm) | glucose-6-phosphate → pmet_HMR_4396_REV | cytosol | - | PGM1 or PGM2 | -
arm_HMR_4774_REV: (reversible) (arm) | CTP + D-tagatose-6-phosphate → pmet_HMR_4774_REV | cytosol | - | PFKP or PFKL or PFKM | -
arm_HMR_4775_REV: (reversible) (arm) | IDP + tagatose-1,6-bisphosphate → pmet_HMR_4775_REV | cytosol | - | PFKP or PFKL or PFKM | -
arm_HMR_8762_REV: (reversible) (arm) | DHAP + glyceraldehyde → pmet_HMR_8762_REV | cytosol | - | ALDOC or ALDOA | -
arm_HMR_4316_REV: (reversible) (arm) | glucose + H+ + NADPH → pmet_HMR_4316_REV | cytosol | - | AKR1B1 or AKR1B10 | -
arm_HMR_4592_REV: (reversible) (arm) | NADP+ + xylitol → pmet_HMR_4592_REV | cytosol | - | AKR1B1 or AKR1B10 | -
arm_HMR_8502_REV: (reversible) (arm) | D-lactaldehyde + GSH + NAD+ → pmet_HMR_8502_REV | cytosol | - | ADHFE1 or ADH6 or ADH5 or ADH4 | -
arm_HMR_0153_REV: (reversible) (arm) | ATP + CoA + propanoate → pmet_HMR_0153_REV | cytosol | - | ACSS3 or ACSS2 or ACSS1 | -
arm_HMR_3212_REV: (reversible) (arm) | acrylyl-CoA + FADH2 → pmet_HMR_3212_REV | mitochondria | - | ACAD10 or ACADM or ACADS or ACAD8 or ACAD9 or ACADSB or ACAD11 | -
arm_HMR_3797_REV: (reversible) (arm) | ATP + CoA + propanoate → pmet_HMR_3797_REV | mitochondria | - | ACSS3 or ACSS2 or ACSS1 | -
arm_HMR_4331_REV: (reversible) (arm) | CoA + propinol adenylate → pmet_HMR_4331_REV | cytosol | - | ACSS3 or ACSS2 or ACSS1 | -
arm_HMR_4459_REV: (reversible) (arm) | PPi + propinol adenylate → pmet_HMR_4459_REV | cytosol | - | ACSS3 or ACSS2 or ACSS1 | -
arm_HMR_4460_REV: (reversible) (arm) | PPi + propinol adenylate → pmet_HMR_4460_REV | mitochondria | - | ACSS3 or ACSS2 or ACSS1 | -
arm_HMR_9804_REV: (reversible) (arm) | H+ + NADPH + 3-oxopropionyl-CoA → pmet_HMR_9804_REV | mitochondria | - | HSD3B7 or DHRS2 or RDH10 or CBR4 or CTBP1 or RDH13 or BDH2 or HSD11B1L or HSD11B2 or WWOX or AKR1C1 or ADH5 or AKR1B10 or HSD17B11 or AKR1C4 or HSD17B8 or AKR1B15 or RDH14 | -
arm_HMR_4461_REV: (reversible) (arm) | acetoacetate + H+ + NADH → pmet_HMR_4461_REV | mitochondria | - | BDH1 or BDH2 | -
arm_HMR_5351_REV: (reversible) (arm) | 2-oxobutyrate + H+ + NADH → pmet_HMR_5351_REV | cytosol | - | LDHB or UEVLD | -
arm_HMR_4350_REV: (reversible) (arm) | ATP + ribose → pmet_HMR_4350_REV | cytosol | - | BRE [BABAM2] or RBKS | -
arm_HMR_4354_REV: (reversible) (arm) | ribose-5-phosphate → pmet_HMR_4354_REV | cytosol | - | PGM1 or PGM2 | -
arm_HMR_4567_REV: (reversible) (arm) | ATP + sedoheptulose-7-phosphate → pmet_HMR_4567_REV | cytosol | - | PFKP or PFKL or PFKM | -
arm_HMR_4568_REV: (reversible) (arm) | sedoheptulose-7-phosphate + UTP → pmet_HMR_4568_REV | cytosol | - | PFKP or PFKL or PFKM | -
arm_HMR_4710_REV: (reversible) (arm) | 2-deoxy-D-ribose-5-phosphate → pmet_HMR_4710_REV | cytosol | - | PGM2 or ST20 | -
arm_HMR_4841_REV: (reversible) (arm) | NAD+ + ribitol → pmet_HMR_4841_REV | cytosol | - | ALDH3B1 or ALDH3A1 | -
arm_HMR_8653_REV: (reversible) (arm) | glucose-6-phosphate + NAD+ → pmet_HMR_8653_REV | endoplasmic reticulum | - | H6PD or PGLS | -
arm_HMR_4002_REV: (reversible) (arm) | AMP + ATP → pmet_HMR_4002_REV | cytosol | - | AK2 or TAF9 [AK6] or AK1 or AK3 or AKD1 [AK9] or AK4 | -
arm_HMR_4004_REV: (reversible) (arm) | AMP + ATP → pmet_HMR_4004_REV | mitochondria | - | AK2 or TAF9 [AK6] or AK1 or AK3 or AKD1 [AK9] or AK4 | -
arm_HMR_4412_REV: (reversible) (arm) | adenylosuccinate → pmet_HMR_4412_REV | cytosol | - | TNRC6B or ADSL | -
arm_HMR_4480_REV: (reversible) (arm) | ATP + dAMP → pmet_HMR_4480_REV | cytosol | - | AK2 or ACADVL or TAF9 [AK6] or ACOX3 or AK1 or ACADM or AK3 or ACAD8 or AKD1 [AK9] or AK4 or ACAD9 | -
arm_HMR_4603_REV: (reversible) (arm) | deoxyguanosine + Pi → pmet_HMR_4603_REV | cytosol | - | TYMP or PNP | -
arm_HMR_4695_REV: (reversible) (arm) | deoxyadenosine + Pi → pmet_HMR_4695_REV | cytosol | - | TYMP or PNP | -
arm_HMR_4709_REV: (reversible) (arm) | deoxyinosine + Pi → pmet_HMR_4709_REV | cytosol | - | TYMP or PNP | -
arm_HMR_4812_REV: (reversible) (arm) | SAICAR → pmet_HMR_4812_REV | cytosol | - | TNRC6B or ADSL | -
arm_HMR_4016_REV: (reversible) (arm) | ATP + GDP → pmet_HMR_4016_REV | cytosol | - | NME2 [NME1-NME2] or NME3 or NME4 or NME7 or NME6 or NME1 or NME2 | -
arm_HMR_4018_REV: (reversible) (arm) | ATP + GDP → pmet_HMR_4018_REV | mitochondria | - | NME2 [NME1-NME2] or NME3 or NME4 or NME7 or NME6 or NME1 or NME2 | -
arm_HMR_4044_REV: (reversible) (arm) | ATP + dADP → pmet_HMR_4044_REV | cytosol | - | NME2 [NME1-NME2] or NME3 or NME4 or NME7 or NME6 or NME1 or NME2 | -
arm_HMR_4291_REV: (reversible) (arm) | ATP + IDP → pmet_HMR_4291_REV | cytosol | - | NME2 [NME1-NME2] or NME3 or NME4 or NME7 or NME6 or NME1 or NME2 | -
arm_HMR_4570_REV: (reversible) (arm) | ATP + dGDP → pmet_HMR_4570_REV | cytosol | - | NME2 [NME1-NME2] or NME3 or NME4 or NME7 or NME6 or NME1 or NME2 | -
arm_HMR_4006_REV: (reversible) (arm) | ATP + UDP → pmet_HMR_4006_REV | cytosol | - | NME2 [NME1-NME2] or NME3 or NME4 or NME7 or NME6 or NME1 or NME2 | -
arm_HMR_4028_REV: (reversible) (arm) | ATP + CDP → pmet_HMR_4028_REV | cytosol | - | NME2 [NME1-NME2] or NME3 or NME4 or NME7 or NME6 or NME1 or NME2 | -
arm_HMR_4030_REV: (reversible) (arm) | ATP + CDP → pmet_HMR_4030_REV | mitochondria | - | NME2 [NME1-NME2] or NME3 or NME4 or NME7 or NME6 or NME1 or NME2 | -
arm_HMR_4670_REV: (reversible) (arm) | ATP + dCDP → pmet_HMR_4670_REV | cytosol | - | NME2 [NME1-NME2] or NME3 or NME4 or NME7 or NME6 or NME1 or NME2 | -
arm_HMR_4673_REV: (reversible) (arm) | ATP + dUDP → pmet_HMR_4673_REV | cytosol | - | NME2 [NME1-NME2] or NME3 or NME4 or NME7 or NME6 or NME1 or NME2 | -
arm_HMR_6614_REV: (reversible) (arm) | dATP + dTDP → pmet_HMR_6614_REV | cytosol | - | NME2 [NME1-NME2] or NME3 or NME4 or NME7 or NME6 or NME1 or NME2 | -
arm_HMR_6615_REV: (reversible) (arm) | dATP + dTDP → pmet_HMR_6615_REV | mitochondria | - | NME2 [NME1-NME2] or NME3 or NME4 or NME7 or NME6 or NME1 or NME2 | -
arm_HMR_6616_REV: (reversible) (arm) | dATP + dTDP → pmet_HMR_6616_REV | nucleus | - | NME2 [NME1-NME2] or NME3 or NME4 or NME7 or NME6 or NME1 or NME2 | -
arm_HMR_4635_REV: (reversible) (arm) | ATP + dTDP → pmet_HMR_4635_REV | cytosol | - | NME2 [NME1-NME2] or NME3 or NME4 or NME7 or NME6 or NME1 or NME2 | -
arm_HMR_4485_REV: (reversible) (arm) | Pi + thymidine → pmet_HMR_4485_REV | cytosol | - | TYMP or PNP | -
arm_HMR_6621_REV: (reversible) (arm) | thioredoxin + UTP → pmet_HMR_6621_REV | mitochondria | - | RRM2B or TXN or RRM1 or RRM2 | -
arm_HMR_6627_REV: (reversible) (arm) | dTTP + pyruvate → pmet_HMR_6627_REV | cytosol | - | PKM or PKLR | -
arm_HMR_7878_REV: (reversible) (arm) | ATP + dIDP → pmet_HMR_7878_REV | cytosol | - | NME2 [NME1-NME2] or NME3 or NME4 or NME7 or NME6 or NME1 or NME2 | -
arm_HMR_3802_REV: (reversible) (arm) | glutamate + H2O + NAD+ → pmet_HMR_3802_REV | mitochondria | - | GLUD1 or GLUD2 | -
arm_HMR_3804_REV: (reversible) (arm) | glutamate + H2O + NADP+ → pmet_HMR_3804_REV | mitochondria | - | GLUD1 or GLUD2 | -
arm_HMR_3813_REV: (reversible) (arm) | argininosuccinate → pmet_HMR_3813_REV | cytosol | - | ASL or CRCP | -
arm_HMR_3838_REV: (reversible) (arm) | proline + ubiquinone → pmet_HMR_3838_REV | mitochondria | - | PRODH or PRODH2 | -
arm_HMR_6930_REV: (reversible) (arm) | acetyl-CoA + spermine → pmet_HMR_6930_REV | peroxisome | - | SAT1 or SAT2 | -
arm_HMR_6939_REV: (reversible) (arm) | acetyl-CoA + spermidine → pmet_HMR_6939_REV | peroxisome | - | SAT1 or SAT2 | -
arm_HMR_8427_REV: (reversible) (arm) | ATP + creatine → pmet_HMR_8427_REV | mitochondria | - | CKM or CKMT2 or CKB or CKMT1B | -
arm_HMR_3839_REV: (reversible) (arm) | 3-phosphonooxypyruvate + H+ + NADH → pmet_HMR_3839_REV | cytosol | - | PHGDH or UBAC2 | -
arm_HMR_4584_REV: (reversible) (arm) | ADP + creatine-phosphate + 2 H+ → pmet_HMR_4584_REV | cytosol | - | CKM or CKMT2 or CKB or CKMT1B | -
arm_HMR_4700_REV: (reversible) (arm) | dimethylglycine + H2O + NADP+ → pmet_HMR_4700_REV | cytosol | - | PDPR or DMGDH | -
arm_HMR_6409_REV: (reversible) (arm) | dihydrolipoamide + NAD+ → pmet_HMR_6409_REV | mitochondria | - | DLD or GCSH or AMT or GLDC | -
arm_HMR_8437_REV: (reversible) (arm) | dihydrolipoylprotein + NAD+ → pmet_HMR_8437_REV | mitochondria | - | DLD or GCSH or AMT or GLDC | -
arm_HMR_5337_REV: (reversible) (arm) | S-[2-carboxy-1-(1H-imidazol-4-yl)ethyl]glutathione → pmet_HMR_5337_REV | cytosol | - | COX10 or ARID4B or DHDDS or UBIAD1 or TRMT12 | -
arm_HMR_5339_REV: (reversible) (arm) | acetate + S-[2-carboxy-1-(1H-imidazol-4-yl)ethyl]-L-cysteine → pmet_HMR_5339_REV | cytosol | - | SIRT2 or SIRT6 or ACER3 or SIRT1 or SIRT5 or OARD1 or ACY3 or MACROD1 or NAAA or SIRT3 or WDYHV1 or NTAN1 or SIRT7 | -
arm_HMR_4686_REV: (reversible) (arm) | H2O + NADP+ + phenylacetaldehyde → pmet_HMR_4686_REV | cytosol | - | ALDH3B1 or ALDH3A1 | -
arm_HMR_4687_REV: (reversible) (arm) | H2O + NADP+ + phenylacetaldehyde → pmet_HMR_4687_REV | mitochondria | - | ALDH3B1 or ALDH3A1 | -
arm_HMR_8530_REV: (reversible) (arm) | formylglutathione + H+ + NADH → pmet_HMR_8530_REV | cytosol | - | ADHFE1 or ADH6 or ADH5 or ADH4 | -
arm_HMR_4222_REV: (reversible) (arm) | AKG + kynurenine → pmet_HMR_4222_REV | cytosol | - | AADAT or CCBL2 [KYAT3] or CCBL1 [KYAT1] | -
arm_HMR_6755_REV: (reversible) (arm) | SAH + vanillylmandelate → pmet_HMR_6755_REV | cytosol | - | COMT or LRTOMT | -
arm_HMR_6756_REV: (reversible) (arm) | 3,4-dihydroxyphenylethyleneglycol + NAD+ → pmet_HMR_6756_REV | cytosol | - | ADHFE1 or ADH6 or ADH5 or ADH4 | -
arm_HMR_6800_REV: (reversible) (arm) | thyroxine + UDP-glucuronate → pmet_HMR_6800_REV | cytosol | - | UGT2B10 or UGT2A3 or UGT2B7 or UGT1A1 | -
arm_HMR_6815_REV: (reversible) (arm) | dopaminochrome + GSH → pmet_HMR_6815_REV | cytosol | - | MGST1 or GSTO2 or MGST2 or GSTZ1 or GSTM1 or GSTM3 or MGST3 or GSTO1 or GSTM4 or GSTA4 or GSTT1 or GSTK1 or GSTM2 or GSTA1 or GSTA2 | -
arm_HMR_6836_REV: (reversible) (arm) | reverse triiodthyronine + UDP-glucuronate → pmet_HMR_6836_REV | cytosol | - | UGT2B10 or UGT2A3 or UGT2B7 or UGT1A1 | -
arm_HMR_6519_REV: (reversible) (arm) | H+ + mercaptopyruvate + NADH → pmet_HMR_6519_REV | cytosol | - | LDHB or UEVLD | -
arm_HMR_6520_REV: (reversible) (arm) | sulfite + thiocyanate → pmet_HMR_6520_REV | mitochondria | - | MPST or TST | -
arm_HMR_8066_REV: (reversible) (arm) | AKG + L-cysteate → pmet_HMR_8066_REV | cytosol | - | GOT1 or GOT2 | -
arm_HMR_4735_REV: (reversible) (arm) | 3-hydroxypropionyl-CoA → pmet_HMR_4735_REV | mitochondria | - | HADHA or ECHS1 | -
arm_HMR_7131_REV: (reversible) (arm) | 3 H2O + 3 NADP+ + selenide → pmet_HMR_7131_REV | cytosol | - | TXNRD2 or TXNRD3 or TXNRD1 | -
arm_HMR_7136_REV: (reversible) (arm) | adenosine + selenohomocysteine → pmet_HMR_7136_REV | cytosol | - | AHCY or AHCYL2 or AHCYL1 | -
arm_HMR_7139_REV: (reversible) (arm) | Pi + PPi + se-adenosylselenomethionine → pmet_HMR_7139_REV | cytosol | - | MAT2B or MAT1A or MAT2A | -
arm_HMR_3783_REV: (reversible) (arm) | tiglyl-CoA + ubiquinol → pmet_HMR_3783_REV | mitochondria | - | ACADS or ACADSB | -
arm_HMR_3796_REV: (reversible) (arm) | CoA + propinol adenylate → pmet_HMR_3796_REV | mitochondria | - | ACSS3 or ACSS2 or ACSS1 | -
arm_HMR_3823_REV: (reversible) (arm) | 2-methylacetoacetyl-CoA + H+ + NADH → pmet_HMR_3823_REV | mitochondria | - | HSD17B10 or HADH | -
arm_HMR_1532_REV: (reversible) (arm) | dimethylallyl-PP + farnesyl-PP → pmet_HMR_1532_REV | cytosol | - | GGPS1 or FDPS | -